One subsystem of SGB_006 (petemeng/metagenomics-best-practices), a genome-scale metabolic model of an organism or community that the file does not name: 10 reactions and 2 genes.

- 7 Isopentenyldiphosphate + trans,trans,cis-Geranylgeranyl diphosphate => 7 PPi + 7 H+ + Bactoprenyl diphosphate in the cytosol. (2E,6E)-farnesyl-diphosphate:isopentenyl-diphosphate cistransferase (adding 8 isopentenyl units) (EC 2.5.1.31), encoded by SGB_006__k141_38720_18.
- H2O + Bactoprenyl diphosphate => Phosphate + 2 H+ + Undecaprenylphosphate in the cytosol. Undecaprenyl-diphosphate phosphohydrolase (EC 3.6.1.27), encoded by SGB_006__k141_14642_5.
- 8 Isopentenyldiphosphate + Farnesyldiphosphate => 8 PPi + 8 H+ + Bactoprenyl diphosphate in the cytosol. Undecaprenyl diphosphate synthase (EC 2.5.1.31), encoded by SGB_006__k141_38720_18.
- H+ + Isopentenyldiphosphate + trans,trans,cis-Geranylgeranyl diphosphate => PPi + ditrans,dicis-Pentaprenyl diphosphate in the cytosol. trans,trans,cis-geranylgeranyl-diphosphate:isopentenyl-diphosphate (EC 2.5.1.31), encoded by SGB_006__k141_38720_18.
- Isopentenyldiphosphate + ditrans,dicis-Pentaprenyl diphosphate => PPi + H+ + ditrans,tricis-Hexaprenyl diphosphate in the cytosol. ditrans,dicis-pentaprenyl-diphosphate:isopentenyl-diphosphate (EC 2.5.1.31), encoded by SGB_006__k141_38720_18.
- Isopentenyldiphosphate + ditrans,tricis-Hexaprenyl diphosphate => PPi + H+ + ditrans,tetracis-Heptaprenyl diphosphate in the cytosol. ditrans,tricis-hexaprenyl-diphosphate:isopentenyl-diphosphate (EC 2.5.1.31), encoded by SGB_006__k141_38720_18.
- Isopentenyldiphosphate + ditrans,tetracis-Heptaprenyl diphosphate => PPi + H+ + ditrans,pentacis-Octaprenyl diphosphate in the cytosol. ditrans,tetracis-heptaprenyl-diphosphate:isopentenyl-diphosphate (EC 2.5.1.31), encoded by SGB_006__k141_38720_18.
- Isopentenyldiphosphate + ditrans,pentacis-Octaprenyl diphosphate => PPi + H+ + ditrans,hexacis-Nonaprenyl diphosphate in the cytosol. ditrans,pentacis-octaprenyl-diphosphate:isopentenyl-diphosphate (EC 2.5.1.31), encoded by SGB_006__k141_38720_18.
- Isopentenyldiphosphate + ditrans,hexacis-Nonaprenyl diphosphate => PPi + 3 H+ + all trans Decaprenyl diphosphate in the cytosol. ditrans,hexacis-nonaprenyl-diphosphate:isopentenyl-diphosphate (EC 2.5.1.31), encoded by SGB_006__k141_38720_18.
- Isopentenyldiphosphate + all trans Decaprenyl diphosphate => PPi + H+ + Bactoprenyl diphosphate in the cytosol. Di-trans-poly-cis-decaprenylcistransferase (EC 2.5.1.31), encoded by SGB_006__k141_38720_18.

Genes: SGB_006__k141_14642_5, SGB_006__k141_38720_18

Subsystem: di-trans,poly-cis-undecaprenyl phosphate biosynthesis